pyridine nucleotide cycling (plants) in an organism or community that the file does not name
Subsystem of filtered-Reactions.tbl (DriesClose/Validation-PaRMMoSaHN), a genome-scale metabolic model of an organism or community that the file does not name. It holds 6 reactions and 7 genes.

- NH3 + ATP + Deamido-NAD -> PPi + 2 H+ + NAD + AMP in the cytosol. deamido-NAD+:ammonia ligase (AMP-forming) (EC 6.3.5.1), encoded by BCPNCO_05540 or BCPNCO_09205.
- H2O + ATP + L-Glutamine + Deamido-NAD -> PPi + 2 H+ + NAD + L-Glutamate + AMP in the cytosol. Deamido-NAD+:L-glutamine amido-ligase (AMP-forming) (EC 6.3.5.1), encoded by BCPNCO_05540 or BCPNCO_09205.
- H2O + Uridine <-> Uracil + D-Ribose in the cytosol. Uridine ribohydrolase (EC 3.2.2.3), encoded by BCPNCO_02600 or BCPNCO_02605 or BCPNCO_06725.
- H2O + Uridine <-> Uracil + beta-D-Ribofuranose in the cytosol. Uridine ribohydrolase (EC 3.2.2.3), encoded by BCPNCO_02600 or BCPNCO_02605 or BCPNCO_06725.
- PRPP + Niacin -> PPi + Nicotinate ribonucleotide in the cytosol. Nicotinate D-ribonucleotide:diphosphate phosphoribosyltransferase (EC 6.3.4.21, 2.4.2.11), encoded by BCPNCO_05300 or BCPNCO_09195.
- H2O + ATP + PRPP + Niacin -> PPi + Phosphate + H+ + ADP + Nicotinate ribonucleotide in the cytosol. nicotinic acid mononucleotide pyrophosphorylase (EC 6.3.4.21, 2.4.2.11), encoded by BCPNCO_05300 or BCPNCO_09195.